Valine, leucine, and isoleucine metabolism in Turicibacter sanguinis 2789STDY5834851
Subsystem of EMBL GEMs Turicibacter sanguinis 2789STDY5834851, a genome-scale metabolic model of Turicibacter sanguinis 2789STDY5834851. It holds 8 reactions and 3 genes.
The model file names no subsystems; reactions are grouped by the subsystem or pathway that their identifiers have in BiGG, VMH, KEGG or MetaCyc, so a group may be only a fragment of its pathway.

- 2-Oxoglutarate + L-Isoleucine <-> (S)-3-Methyl-2-oxopentanoate + L-Glutamate in the cytosol. Isoleucine transaminase (EC 2.6.1.42), encoded by WP_055276951.1.
- 2-Oxoglutarate + L-Leucine <-> 4-Methyl-2-oxopentanoate + L-Glutamate in the cytosol. Leucine transaminase (EC 2.6.1.67), encoded by WP_055276951.1.
- H2O + L-Leucine + NAD+ <-> 4-Methyl-2-oxopentanoate + H+ + NADH + Ammonium in the cytosol. L leucine dehydrogenase (EC 1.4.1.9), no gene assigned.
- 2-Oxoglutarate + L-Valine <-> 3-Methyl-2-oxobutanoate + L-Glutamate in the cytosol. Valine transaminase (EC 2.6.1.6), encoded by WP_055276951.1.
- L-Threonine -> 2-Oxobutanoate + Ammonium in the cytosol. L-threonine deaminase (EC 4.3.1.19), encoded by WP_055242720.1 or WP_082411201.1.
- 2-Oxobutanoate + H+ + Pyruvate -> (S)-2-Aceto-2-hydroxybutanoate + CO2 in the cytosol. 2-aceto-2-hydroxybutanoate synthase (EC 2.2.1.6), no gene assigned.
- (S)-2-Aceto-2-hydroxybutanoate + H+ + NADPH <-> (R)-2,3-Dihydroxy-3-methylpentanoate + NADP+ in the cytosol. Ketol-acid reductoisomerase (2-Acetolactate) (EC 1.1.1.86), no gene assigned.
- (R)-2,3-Dihydroxy-3-methylpentanoate -> (S)-3-Methyl-2-oxopentanoate + H2O in the cytosol. Dihydroxy-acid dehydratase (2,3-dihydroxy-3-methylpentanoate) (EC 4.2.1.9), no gene assigned.